# Phosphatidylethanolamine Biosynthesis PE(14:0/22:6(4Z,7Z,11E,13Z,15E,19Z)-2OH(10S,17)) (SMP0127111, PW128730)

Organism: Homo sapiens
Category: Metabolite Pathway / Metabolic

## Summary
Phosphatidylethanolamines (PE) are a class of phospholipids that incorporate a phosphoric acid headgroup into a diacylglycerol backbone. They are the second most abundant phospholipid in eukaryotic cell membranes, and contrary to phosphatidylcholine, it is concentrated with phosphatidylserine in the cell membrane's inner leaflet. In Homo sapiens, there exist two phosphatidylethanolamine biosynthesis pathways. In the visualization, all enzymes that are dark green in colour are membrane-localized. The first pathway synthesizes phosphatidylethanolamine from ethanolamine via the Kennedy pathway. First, the cytosol-localized enzyme choline/ethanolamine kinase catalyzes the conversion of choline into phosphocholine. Second, choline-phosphate cytidylyltransferase, localized to the endoplasmic reticulum membrane, catalyzes the conversion of phosphocholine to CDP-choline. Last, choline/ethanolaminephosphotransferase catalyzes phosphatidylcholine biosynthesis from CDP-choline. It requires either magnesium or manganese ions as cofactors. Phosphatidylethanolamine is also synthesized from phosphatidylserine at the mitochondrial inner membrane by phosphatidylserine decarboxylase. Phosphatidylserine, itself, is synthesized using a base-exchange reaction with phosphatidylcholine. This reaction is catalyzed by phosphatidylserine synthase which is located in the endoplasmic reticulum membrane.

## Proteins
Choline/ethanolamine kinase (CHKB, Q9Y259); Ethanolamine-phosphate cytidylyltransferase (PCYT2, Q99447); PhosphatidylSerine SYnthase; Choline/EthanolaminePhosphoTransferase

## Genes in the diagram
CHKA, PTDSS1, PISD, CEPT1

## Metabolites
Adenosine diphosphate; Adenosine triphosphate; Carbon dioxide; CDP-ethanolamine; Choline; Cytidine monophosphate; Cytidine triphosphate; Ethanolamine; Hydrogen Ion; L-Serine; O-Phosphoethanolamine; Phosphatidylcholine; Pyrophosphate

## Reactions among these elements
1. Ethanolamine + Adenosine triphosphate => O-Phosphoethanolamine + Adenosine diphosphate + Hydrogen Ion; catalysed by Choline/ethanolamine kinase (CHKA)
2. Cytidine triphosphate + O-Phosphoethanolamine => Pyrophosphate + CDP-ethanolamine; catalysed by Ethanolamine-phosphate cytidylyltransferase (PCYT2)

## References
PMID 22791820, PMID 10893425, PMID 19915674, PMID 1618328, PMID 16554811, PMID 15489334, PMID 9083101, PMID 14702039